Lactobacillus animalis KCTC 3501 = DSM 20602 (Tjmoutinho/Lactobacillus): Reactions with no subsystem (part 2 of 2)
Organism: Ligilactobacillus animalis KCTC 3501 = DSM 20602
321 reactions and 190 genes.

reaction | equation | compartment | EC | gene rule | PMID
rxn05368_c: 8-methyl-3-oxo-decanoyl-ACP:NADP+ oxidoreductase | NADPH + H+ + 8-methyl-3-oxo-decanoyl-ACP -> NADP + 8-methyl-3-hydroxy-decanoyl-ACP | cytosol | 1.1.1.0 | - | -
rxn05369_c: 8-methyl-3-hydroxy-decanoyl-ACP hydro-lyase | 8-methyl-3-hydroxy-decanoyl-ACP -> H2O + 8-methyl-trans-dec-2-enoyl-ACP | cytosol | 4.2.1.0 | - | -
rxn05435_c: 8-methyl-trans-dec-2-enoyl-ACP:NAD+ oxidoreductase (A-specific) | NADH + H+ + 8-methyl-trans-dec-2-enoyl-ACP -> NAD + 8-methyl-decanoyl-ACP | cytosol | 1.3.1.0 | 930942_._11_._peg_._929 | -
rxn05371_c: 8-methyl-decanoyl-ACP:malonyl-[acyl-carrier-protein] C-acyltransferase (decarboxylating) | Malonyl-acyl-carrierprotein- + 8-methyl-decanoyl-ACP -> CO2 + ACP + 10-methyl-3-oxo-dodecanoyl-ACP | cytosol | 2.3.1.0 | (930942_._11_._peg_._344 or 930942_._11_._peg_._939) and 930942_._11_._peg_._935 | -
rxn05372_c: 10-methyl-3-oxo-dodecanoyl-ACP:NADP+ oxidoreductase | NADPH + H+ + 10-methyl-3-oxo-dodecanoyl-ACP -> NADP + 10-methyl-3-hydroxy-dodecanoyl-ACP | cytosol | 1.1.1.0 | - | -
rxn05373_c: 10-methyl-3-hydroxy-dodecanoyl-ACP hydro-lyase | 10-methyl-3-hydroxy-dodecanoyl-ACP -> H2O + 10-methyl-trans-dodec-2-enoyl-ACP | cytosol | 4.2.1.0 | - | -
rxn05436_c: 10-methyl-trans-dodec-2-enoyl-ACP:NAD+ oxidoreductase (A-specific) | NADH + H+ + 10-methyl-trans-dodec-2-enoyl-ACP -> NAD + 10-methyl-dodecanoyl-ACP | cytosol | 1.3.1.0 | 930942_._11_._peg_._929 | -
rxn05375_c: 10-methyl-dodecanoyl-ACP:malonyl-[acyl-carrier-protein] C-acyltransferase (decarboxylating) | Malonyl-acyl-carrierprotein- + 10-methyl-dodecanoyl-ACP -> CO2 + ACP + 12-methyl-3-oxo-tetra-decanoyl-ACP | cytosol | 2.3.1.0 | (930942_._11_._peg_._344 or 930942_._11_._peg_._939) and 930942_._11_._peg_._935 | -
rxn05376_c: 12-methyl-3-oxo-tetra-decanoyl-ACP:NADP+ oxidoreductase | NADPH + H+ + 12-methyl-3-oxo-tetra-decanoyl-ACP -> NADP + 12-methyl-3-hydroxy-tetra-decanoyl-ACP | cytosol | 1.1.1.0 | - | -
rxn05377_c: 12-methyl-3-hydroxy-tetra-decanoyl-ACP hydro-lyase | 12-methyl-3-hydroxy-tetra-decanoyl-ACP -> H2O + 12-methyl-trans-tetra-dec-2-enoyl-ACP | cytosol | 4.2.1.0 | - | -
rxn05437_c: 12-methyl-trans-tetra-dec-2-enoyl-ACP:NAD+ oxidoreductase (A-specific) | NADH + H+ + 12-methyl-trans-tetra-dec-2-enoyl-ACP -> NAD + 12-methyl-tetra-decanoyl-ACP | cytosol | 1.3.1.0 | 930942_._11_._peg_._929 | -
rxn05379_c: 12-methyl-tetra-decanoyl-ACP:malonyl-[acyl-carrier-protein] C-acyltransferase (decarboxylating) | Malonyl-acyl-carrierprotein- + 12-methyl-tetra-decanoyl-ACP -> CO2 + ACP + 14-methyl-3-oxo-hexa-decanoyl-ACP | cytosol | 2.3.1.0 | (930942_._11_._peg_._344 or 930942_._11_._peg_._939) and 930942_._11_._peg_._935 | -
rxn05380_c: 14-methyl-3-oxo-hexa-decanoyl-ACP:NADP+ oxidoreductase | NADPH + H+ + 14-methyl-3-oxo-hexa-decanoyl-ACP -> NADP + 14-methyl-3-hydroxy-hexa-decanoyl-ACP | cytosol | 1.1.1.0 | - | -
rxn05381_c: 14-methyl-3-hydroxy-hexa-decanoyl-ACP hydro-lyase | 14-methyl-3-hydroxy-hexa-decanoyl-ACP -> H2O + 14-methyl-trans-hexa-dec-2-enoyl-ACP | cytosol | 4.2.1.0 | - | -
rxn05438_c: 14-methyl-trans-hexa-dec-2-enoyl-ACP:NAD+ oxidoreductase (A-specific) | NADH + H+ + 14-methyl-trans-hexa-dec-2-enoyl-ACP -> NAD + 14-methyl-hexa-decanoyl-ACP | cytosol | 1.3.1.0 | 930942_._11_._peg_._929 | -
rxn13783_c: DNA replication | -> DNA replication | cytosol | - | (930942_._11_._peg_._802 or 930942_._11_._peg_._808) and 930942_._11_._peg_._112 and 930942_._11_._peg_._1351 and 930942_._11_._peg_._180 and 930942_._11_._peg_._181 and 930942_._11_._peg_._197 and 930942_._11_._peg_._222 and 930942_._11_._peg_._232 and 930942_._11_._peg_._233 and 930942_._11_._peg_._293 and 930942_._11_._peg_._310 and 930942_._11_._peg_._414 and 930942_._11_._peg_._444 and 930942_._11_._peg_._447 and 930942_._11_._peg_._448 and 930942_._11_._peg_._451 and 930942_._11_._peg_._452 and 930942_._11_._peg_._872 | -
rxn00771_c: ATP:D-ribose-5-phosphate 1-phosphotransferase | ATP + H+ + ribose-5-phosphate <-> ADP + Ribose 1,5-bisphosphate | cytosol | 2.7.1.18 | 930942_._11_._peg_._1462 | -
rxn10304_c: isopentadecanoyl-lipoteichoic acid synthesis (n=24), linked, glucose substituted | 24 UDP-glucose + Isopentadecanoyllipoteichoic acid (n=24), linked, unsubstituted <-> 24 UDP + Isopentadecanoyllipoteichoic acid (n=24), linked, glucose substituted | cytosol | 2.4.1.52 | 930942_._11_._peg_._1571 | -
rxn06488_c: Deoxylimonate A-ring-lactonohydrolase | H2O + Deoxylimonate <-> H+ + Deoxylimononic acid D-ring-lactone | cytosol | 3.1.1.46 | 930942_._11_._peg_._842 | -
rxn03463_c: rxn03463 | CMP-N-acetylneuraminate + GT1a <-> CMP + H+ + GQ1 | cytosol | 2.4.99.8 | 930942_._11_._peg_._251 | -
rxn03465_c: Acylneuraminyl hydrolase | Neu5Ac + GT1b <-> H2O + GQ1 | cytosol | 3.2.1.18 | 930942_._11_._peg_._1662 or 930942_._11_._peg_._30 | -
rxn00816_c: Lactose galactohydrolase | H2O + LACT <-> D-Glucose + Galactose | cytosol | 3.2.1.108, 3.2.1.23 | (930942_._11_._peg_._1723 or 930942_._11_._peg_._949) or (930942_._11_._peg_._1723 or 930942_._11_._peg_._949) | -
rxn08934_c: Maltodextrin glucosidase (maltopentaose) | H2O + Maltopentaose <-> D-Glucose + Maltotetraose | cytosol | - | 930942_._11_._peg_._1796 | -
rxn08935_c: Maltodextrin glucosidase (maltohexaose) | H2O + Maltohexaose <-> D-Glucose + Maltopentaose | cytosol | - | 930942_._11_._peg_._1796 | -
rxn08933_c: Maltodextrin glucosidase (maltotetraose) | H2O + Maltotetraose <-> D-Glucose + Amylotriose | cytosol | - | 930942_._11_._peg_._1796 | -
rxn00223_c: D-glucose aldose-ketose-isomerase | D-Glucose <-> D-Fructose | cytosol | 5.3.1.5 | 930942_._11_._peg_._1846 | -
rxn08936_c: Maltodextrin glucosidase (maltoheptaose) | H2O + Maltoheptaose <-> D-Glucose + Maltohexaose | cytosol | - | 930942_._11_._peg_._1796 | -
rxn09978_c: beta-glucosidase (methyl-alpha-D-glucoside) | H2O + alpha-Methyl-D-glucoside <-> D-Glucose + Methanol | cytosol | 3.2.1.21 | 930942_._11_._peg_._1662 or 930942_._11_._peg_._30 | -
rxn09979_c: beta-glucosidase | H2O + beta-Methylglucoside <-> D-Glucose + Methanol | cytosol | 3.2.1.21 | 930942_._11_._peg_._1662 or 930942_._11_._peg_._30 | -
rxn03462_c: Gal-beta1->3GalNAc-beta1->4Gal-beta1->4Glc-beta1->1'Cer galactohydrolase | H2O + GA1 <-> Galactose + GA2 | cytosol | 3.2.1.23 | 930942_._11_._peg_._1723 or 930942_._11_._peg_._949 | -
rxn06752_c: rxn06752 | H2O + GM2 <-> Neu5Ac + GA2 | cytosol | 3.2.1.18 | 930942_._11_._peg_._1662 or 930942_._11_._peg_._30 | -
rxn06394_c: rxn06394 | Neu5Ac + LacCer <-> H2O + GM3 | cytosol | 3.2.1.18 | 930942_._11_._peg_._1662 or 930942_._11_._peg_._30 | -
rxn03467_c: rxn03467 | H2O + GT1b <-> Neu5Ac + GD1b | cytosol | 3.2.1.18 | 930942_._11_._peg_._1662 or 930942_._11_._peg_._30 | -
rxn06760_c: rxn06760 | Neu5Ac + GM1 <-> H2O + GD1a | cytosol | 3.2.1.18 | 930942_._11_._peg_._1662 or 930942_._11_._peg_._30 | -
rxn03185_c: rxn03185 | CMP-N-acetylneuraminate + GD1a <-> CMP + H+ + GT1b | cytosol | 2.4.99.8 | 930942_._11_._peg_._251 | -
rxn06759_c: rxn06759 | CMP-N-acetylneuraminate + GM1 <-> CMP + H+ + GD1b | cytosol | 2.4.99.8 | 930942_._11_._peg_._251 | -
rxn05814_c: ATP:nucleoside-phosphate phosphotransferase | ATP + Nucleoside phosphate <-> ADP + NDP | cytosol | 2.7.4.4 | 930942_._11_._peg_._313 | -
rxn10317_c: myristoyl-lipoteichoic acid synthesis (n=24), unlinked, D-alanine substituted | 24 ATP + 24 D-Alanine + Myristoyllipoteichoic acid (n=24), linked, unsubstituted -> 24 PPi + 24 AMP + 50 H+ + Myristoyllipoteichoic acid (n=24), linked, D-alanine substituted | cytosol | - | 930942_._11_._peg_._1293 | -
rxn00953_c: L-Serine hydro-lyase (adding homocysteine) | L-Serine + Homocysteine <-> H2O + Cystathionine | cytosol | 4.2.1.22 | 930942_._11_._peg_._1515 or 930942_._11_._peg_._1515 | -
rxn08296_c: diacylglycerol kinase (n-C14:1) | ATP + 1,2-Diacyl-sn-glycerol ditetradec-7-enoyl <-> ADP + 1,2-ditetradec-7-enoyl-sn-glycerol 3-phosphate | cytosol | 2.7.1.107 | 930942_._11_._peg_._100 | -
rxn08308_c: CDP-diacylglycerol synthetase (n-C14:1) | CTP + 1,2-ditetradec-7-enoyl-sn-glycerol 3-phosphate <-> PPi + H+ + CDP-1,2-ditetradec-7-enoylglycerol | cytosol | 2.7.7.41 | 930942_._11_._peg_._62 | -
rxn05733_c: O3-acetyl-L-serine:thiosulfate 2-amino-2-carboxyethyltransferase (reducing, L-cysteine-forming) | H2S2O3 + O-Acetyl-L-serine + trdrd -> Acetate + H+ + Sulfite + L-Cysteine + trdox | cytosol | 2.5.1.47, 2.5.1.49 | 930942_._11_._peg_._610 | -
rxn08971_c: NADH dehydrogenase (menaquinone-8 & 0 protons) | NADH + H+ + Menaquinone 8 -> NAD + Menaquinol 8 | cytosol | 1.6.5.3 | 930942_._11_._peg_._1555 | -
rxn08976_c: quinone reductase | NADH + H+ + 2-Demethylmenaquinone 8 <-> NAD + 2-Demethylmenaquinol 8 | cytosol | 1.6.5.2, 1.6.5.3 | 930942_._11_._peg_._1555 | -
rxn02687_c: rxn02687 | NAD + (R)-Mandelate <-> NADH + H+ + Benzoylformate | cytosol | 1.1.1.379, 1.2.1.- | 930942_._11_._peg_._215 | -
rxn03509_c: 2-Aryl-2-methylmalonate carboxy-lyase | H+ + 2-Aryl-2-methylmalonate <-> CO2 + 2-Arylpropionate | cytosol | 4.1.1.76 | 930942_._11_._peg_._606 | -
rxn02703_c: ATP:sedoheptulose 1-phosphotransferase | ATP + Volemulose <-> ADP + Sedoheptulose 1-phosphate | cytosol | 2.7.1.3 | 930942_._11_._peg_._1248 | -
rxn08521_c: reduced-riboflavin:NAD+ oxidoreductase | NADH + 2 H+ + Riboflavin <-> NAD + Reduced riboflavin | cytosol | 1.5.1.30, 1.5.1.41 | 930942_._11_._peg_._254 | -
rxn02113_c: 2-Acetolactate carboxy-lyase | H+ + ALCTT -> CO2 + ACTN | cytosol | 4.1.1.5 | 930942_._11_._peg_._1677 | -
rxn10060_c: NAD kinase (dTTP) | NAD + TTP <-> NADP + H+ + dTDP | cytosol | 2.7.1.23 | 930942_._11_._peg_._714 | -
rxn12638_c: methionyl aminopeptidase | H2O + gly-pro-L -> Glycine + L-Proline | cytosol | - | 930942_._11_._peg_._1501 or 930942_._11_._peg_._258 | -
rxn08792_c: lactate oxidation | L-Lactate + Ubiquinone-8 -> Pyruvate + Ubiquinol-8 | cytosol | 1.1.2.3 | 930942_._11_._peg_._1693 or 930942_._11_._peg_._950 | -
rxn02185_c: 2-Acetolactate pyruvate-lyase (carboxylating) | TPP + ALCTT <-> Pyruvate + 2-Hydroxyethyl-ThPP | cytosol | 2.2.1.6 | 930942_._11_._peg_._1676 | -
rxn10256_c: isopentadecanoyl-Diacylglycerol kinase | ATP + 1,2-Diisopentadecanoyl-sn-glycerol <-> ADP + 1,2-diisopentadecanoyl-sn-glycerol 3-phosphate | cytosol | 2.7.1.107 | 930942_._11_._peg_._100 | -
rxn10223_c: isopentadecanoyl-phosphatidate cytidylyltransferase | CTP + 1,2-diisopentadecanoyl-sn-glycerol 3-phosphate <-> PPi + H+ + CDP-1,2-diisopentadecanoylglycerol | cytosol | 2.7.7.41 | 930942_._11_._peg_._62 | -
rxn03848_c: Biuret amidohydrolase | H2O + H+ + Biuret <-> CO2 + NH3 + Urea | cytosol | 3.5.1.84 | 930942_._11_._peg_._1367 or 930942_._11_._peg_._1698 | -
rxn08300_c: diacylglycerol kinase (n-C18:1) | ATP + 1,2-Diacyl-sn-glycerol dioctadec-11-enoyl <-> ADP + 1,2-dioctadec-11-enoyl-sn-glycerol 3-phosphate | cytosol | 2.7.1.107 | 930942_._11_._peg_._100 | -
rxn08312_c: CDP-diacylglycerol synthetase (n-C18:1) | CTP + 1,2-dioctadec-11-enoyl-sn-glycerol 3-phosphate <-> PPi + H+ + CDP-1,2-dioctadec-11-enoylglycerol | cytosol | 2.7.7.41 | 930942_._11_._peg_._62 | -
rxn08297_c: diacylglycerol kinase (n-C16:0) | ATP + 1,2-Diacyl-sn-glycerol dihexadecanoyl <-> ADP + 1,2-dihexadecanoyl-sn-glycerol 3-phosphate | cytosol | 2.7.1.107 | 930942_._11_._peg_._100 | -
rxn08309_c: CDP-diacylglycerol synthetase (n-C16:0) | CTP + 1,2-dihexadecanoyl-sn-glycerol 3-phosphate <-> PPi + H+ + CDP-1,2-dihexadecanoylglycerol | cytosol | 2.7.7.41 | 930942_._11_._peg_._62 | -
rxn10322_c: isopentadecanoyl-lipoteichoic acid synthesis (n=24), unlinked, D-alanine substituted | 24 ATP + 24 D-Alanine + Isopentadecanoyllipoteichoic acid (n=24), linked, unsubstituted -> 24 PPi + 24 AMP + 48 H+ + Isopentadecanoyllipoteichoic acid (n=24), linked, D-alanine substituted | cytosol | - | 930942_._11_._peg_._1293 | -
rxn05450_c: 14-methyl-trans-pentadec-2-enoyl-ACP:NAD+ oxidoreductase (A-specific) | NADH + H+ + 14-methyl-trans-pentadec-2-enoyl-ACP -> NAD + 14-methyl-pentadecanoyl-ACP | cytosol | 1.3.1.0 | 930942_._11_._peg_._929 | -
rxn03406_c: Undecaprenyl-diphospho-N-acetylmuramoyl-(N-acetylglucosamine)- | ATP + NH3 + Undecaprenyl-diphospho-N-acetylmuramoyl-(N-acetylglucosamine)-L-alanyl-D-glutamyl-L-lysyl-D-alanyl-D-alanine -> ADP + Phosphate + H+ + Undecaprenyl-diphospho-N-acetylmuramoyl-(N-acetylglucosamine)-L-alanyl-D-glutaminyl-L-lysyl-D-alanyl-D-alanine | cytosol | 6.3.1.2 | 930942_._11_._peg_._1278 | -
rxn05448_c: 10-methyl-trans-undec-2-enoyl-ACP:NAD+ oxidoreductase (A-specific) | NADH + H+ + 10-methyl-trans-undec-2-enoyl-ACP -> NAD + 10-methyl-undecanoyl-ACP | cytosol | 1.3.1.0 | 930942_._11_._peg_._929 | -
rxn05425_c: 10-methyl-undecanoyl-ACP:malonyl-[acyl-carrier-protein] C-acyltransferase (decarboxylating) | Malonyl-acyl-carrierprotein- + 10-methyl-undecanoyl-ACP -> CO2 + ACP + 12-methyl-3-oxo-tridecanoyl-ACP | cytosol | 2.3.1.0 | (930942_._11_._peg_._344 or 930942_._11_._peg_._939) and 930942_._11_._peg_._935 | -
rxn05446_c: 6-methyl-trans-hept-2-enoyl-ACP:NAD+ oxidoreductase (A-specific) | NADH + H+ + 6-methyl-trans-hept-2-enoyl-ACP -> NAD + 6-methyl-heptanoyl-ACP | cytosol | 1.3.1.0 | 930942_._11_._peg_._929 | -
rxn05417_c: 6-methyl-heptanoyl-ACP:malonyl-[acyl-carrier-protein] C-acyltransferase (decarboxylating) | Malonyl-acyl-carrierprotein- + 6-methyl-heptanoyl-ACP -> CO2 + ACP + 8-methyl-3-oxo-nonanoyl-ACP | cytosol | 2.3.1.0 | (930942_._11_._peg_._344 or 930942_._11_._peg_._939) and 930942_._11_._peg_._935 | -
rxn09562_c: guanylate kinase (GMP:dATP) | H+ + dATP + GMP <-> GDP + dADP | cytosol | - | 930942_._11_._peg_._313 | -
rxn03282_c: rxn03282 | NAD + 5beta-Cholestane-3alpha,7alpha,26-triol <-> NADH + H+ + 3alpha,7alpha-Dihydroxy-5beta-cholestan-26-al | cytosol | 1.1.1.1 | 930942_._11_._peg_._1117 or 930942_._11_._peg_._1729 or 930942_._11_._peg_._5 or 930942_._11_._peg_._862 or 930942_._11_._peg_._863 | -
rxn01259_c: Isomaltose 6-alpha-D-glucanohydrolase | H2O + Brachiose -> 2 D-Glucose | cytosol | 3.2.1.10 | 930942_._11_._peg_._1796 | -
rxn13784_c: RNA transcription | -> RNA transcription | cytosol | - | 930942_._11_._peg_._1009 and 930942_._11_._peg_._1010 and 930942_._11_._peg_._1027 and 930942_._11_._peg_._106 and 930942_._11_._peg_._1061 and 930942_._11_._peg_._1062 and 930942_._11_._peg_._294 and 930942_._11_._peg_._453 and 930942_._11_._peg_._67 | -
rxn08798_c: Lysophospholipase L1 (2-acylglycerophosphotidate, n-C14:1) (periplasm) | H2O + 1-tetradec-7-enoyl-sn-glycerol 3-phosphate -> 2 H+ + Glycerol-3-phosphate + tetradecenoate | cytosol | 3.1.1.5 | 930942_._11_._peg_._842 | -
rxn02379_c: alpha-D-Hexose 1-phosphate 1,6-phosphomutase | alpha-D-Hexose 1-phosphate <-> alpha-D-Hexose 6-phosphate | cytosol | 5.4.2.2 | 930942_._11_._peg_._545 | -
rxn10321_c: isotetradecanoyl-lipoteichoic acid synthesis (n=24), unlinked, D-alanine substituted | 24 ATP + 24 D-Alanine + Isotetradecanoyllipoteichoic acid (n=24), linked, unsubstituted -> 24 PPi + 24 AMP + 48 H+ + Isotetradecanoyllipoteichoic acid (n=24), linked, D-alanine substituted | cytosol | - | 930942_._11_._peg_._1293 | -
rxn12643_c: aminopeptidase | H2O + Ala-Leu -> L-Alanine + L-Leucine | cytosol | 3.4.13.18 | 930942_._11_._peg_._1501 or 930942_._11_._peg_._258 | -
rxn05872_c: Secondary_alcohol:NAD+ oxidoreductase | NAD + Secondary alcohol <-> NADH + H+ + Ketone | cytosol | 1.1.1.1 | 930942_._11_._peg_._1117 or 930942_._11_._peg_._1729 or 930942_._11_._peg_._5 or 930942_._11_._peg_._862 or 930942_._11_._peg_._863 | -
rxn10299_c: myristoyl-lipoteichoic acid synthesis (n=24), linked, glucose substituted | 24 UDP-glucose + Myristoyllipoteichoic acid (n=24), linked, unsubstituted <-> 24 UDP + Myristoyllipoteichoic acid (n=24), linked, glucose substituted | cytosol | 2.4.1.52 | 930942_._11_._peg_._1571 | -
rxn13782_c: Protein biosynthesis | -> Protein biosynthesis | cytosol | - | (930942_._11_._peg_._1290 or 930942_._11_._peg_._321) and 930942_._11_._peg_._1026 and 930942_._11_._peg_._1028 and 930942_._11_._peg_._1029 and 930942_._11_._peg_._103 and 930942_._11_._peg_._1030 and 930942_._11_._peg_._1034 and 930942_._11_._peg_._1035 and 930942_._11_._peg_._1036 and 930942_._11_._peg_._1037 and 930942_._11_._peg_._1038 and 930942_._11_._peg_._1039 and 930942_._11_._peg_._104 and 930942_._11_._peg_._1040 and 930942_._11_._peg_._1041 and 930942_._11_._peg_._1042 and 930942_._11_._peg_._1043 and 930942_._11_._peg_._1044 and 930942_._11_._peg_._1045 and 930942_._11_._peg_._1046 and 930942_._11_._peg_._1047 and 930942_._11_._peg_._1048 and 930942_._11_._peg_._1049 and 930942_._11_._peg_._1050 and 930942_._11_._peg_._1051 and 930942_._11_._peg_._1052 and 930942_._11_._peg_._1053 and 930942_._11_._peg_._1057 and 930942_._11_._peg_._1058 and 930942_._11_._peg_._1313 and 930942_._11_._peg_._1323 and 930942_._11_._peg_._1324 and 930942_._11_._peg_._1349 and 930942_._11_._peg_._1350 and 930942_._11_._peg_._1381 and 930942_._11_._peg_._1411 and 930942_._11_._peg_._1419 and 930942_._11_._peg_._142 and 930942_._11_._peg_._1569 and 930942_._11_._peg_._1679 and 930942_._11_._peg_._1681 and 930942_._11_._peg_._1686 and 930942_._11_._peg_._1751 and 930942_._11_._peg_._1760 and 930942_._11_._peg_._240 and 930942_._11_._peg_._273 and 930942_._11_._peg_._274 and 930942_._11_._peg_._284 and 930942_._11_._peg_._289 and 930942_._11_._peg_._300 and 930942_._11_._peg_._309 and 930942_._11_._peg_._316 and 930942_._11_._peg_._33 and 930942_._11_._peg_._332 and 930942_._11_._peg_._333 and 930942_._11_._peg_._34 and 930942_._11_._peg_._358 and 930942_._11_._peg_._415 and 930942_._11_._peg_._435 and 930942_._11_._peg_._443 and 930942_._11_._peg_._445 and 930942_._11_._peg_._55 and 930942_._11_._peg_._57 and 930942_._11_._peg_._674 and 930942_._11_._peg_._867 and 930942_._11_._peg_._868 and 930942_._11_._peg_._869 and 930942_._11_._peg_._88 and 930942_._11_._peg_._89 and 930942_._11_._peg_._891 and 930942_._11_._peg_._924 and 930942_._11_._peg_._96 and 930942_._11_._peg_._972 | -
rxn10258_c: isohexadecanoyl-Diacylglycerol kinase | ATP + 1,2-Diisohexadecanoyl-sn-glycerol <-> ADP + 1,2-diisohexadecanoyl-sn-glycerol 3-phosphate | cytosol | 2.7.1.107 | 930942_._11_._peg_._100 | -
rxn10225_c: isohexadecanoyl-phosphatidate cytidylyltransferase | CTP + 1,2-diisohexadecanoyl-sn-glycerol 3-phosphate <-> PPi + H+ + CDP-1,2-diisohexadecanoylglycerol | cytosol | 2.7.7.41 | 930942_._11_._peg_._62 | -
rxn08847_c: Lysophospholipase L2 (2-acylglycerophosphoglycerol, n-C14:1) | H2O + 2-Acyl-sn-glycero-3-phosphoglycerol tetradec-7-enoyl -> H+ + Glycerophosphoglycerol + tetradecenoate | cytosol | 3.1.1.5 | 930942_._11_._peg_._842 | -
rxn10316_c: palmitoyl-lipoteichoic acid synthesis (n=24), unlinked, D-alanine substituted | 24 ATP + 24 D-Alanine + Palmitoyllipoteichoic acid (n=24), linked, unsubstituted -> 24 PPi + 24 AMP + 48 H+ + Palmitoyllipoteichoic acid (n=24), linked, D-alanine substituted | cytosol | - | 930942_._11_._peg_._1293 | -
rxn10324_c: isohexadecanoyl-lipoteichoic acid synthesis (n=24), unlinked, D-alanine substituted | 24 ATP + 24 D-Alanine + Isohexadecanoyllipoteichoic acid (n=24), linked, unsubstituted -> 24 PPi + 24 AMP + 48 H+ + Isohexadecanoyllipoteichoic acid (n=24), linked, D-alanine substituted | cytosol | - | 930942_._11_._peg_._1293 | -
rxn09989_c: Maltodextrin glucosidase (dextrin) | 5 H2O + Dextrin -> 6 D-Glucose | cytosol | - | 930942_._11_._peg_._1796 | -
rxn10305_c: anteisopentadecanoyl-lipoteichoic acid synthesis (n=24), linked, glucose substituted | 24 UDP-glucose + Anteisopentadecanoyllipoteichoic acid (n=24), linked, unsubstituted <-> 24 UDP + Anteisopentadecanoyllipoteichoic acid (n=24), linked, glucose substituted | cytosol | 2.4.1.52 | 930942_._11_._peg_._1571 | -
rxn02737_c: UDPglucosamine 4-epimerase | UDP-glucosamine <-> UDP-galactosamine | cytosol | 5.1.3.16 | 930942_._11_._peg_._1139 | -
rxn09992_c: 6-phospho-beta-glucosidase | H2O + Salicin-6P -> D-glucose-6-phosphate + Saligenin | cytosol | - | 930942_._11_._peg_._30 or 930942_._11_._peg_._487 or 930942_._11_._peg_._811 | -
rxn01754_c: ATP:erythritol 4-phosphotransferase | ATP + Phycite <-> ADP + D-Erythritol 4-phosphate | cytosol | 2.7.1.27 | 930942_._11_._peg_._1170 | -
rxn05460_c: 3-Oxooctodecanoyl-ACP:malonyl-[acyl-carrier-protein] C-acyltransferase (decarboxylating) | hexadecanoyl-acp + Malonyl-acyl-carrierprotein- -> CO2 + ACP + 3-Oxooctodecanoyl-ACP | cytosol | 2.3.1.0 | (930942_._11_._peg_._344 or 930942_._11_._peg_._939) and 930942_._11_._peg_._935 | -
rxn04132_c: rxn04132 | H2O + 5-Hydroxyisourate -> CO2 + H+ + (R)-Allantoin | cytosol | - | - | -
rxn08793_c: L-Lactate dehydrogenase (menaquinone) | L-Lactate + Menaquinone 8 -> Pyruvate + Menaquinol 8 | cytosol | 1.1.2.3 | 930942_._11_._peg_._1693 or 930942_._11_._peg_._950 | -
rxn02576_c: ATP:viomycin O-phosphotransferase | ATP + Viomycin <-> ADP + H+ + O-Phosphoviomycin | cytosol | 2.7.1.103 | 930942_._11_._peg_._100 | -
rxn10257_c: anteisopentadecanoyl-Diacylglycerol kinase | ATP + 1,2-Dianteisopentadecanoyl-sn-glycerol <-> ADP + 1,2-dianteisopentadecanoyl-sn-glycerol 3-phosphate | cytosol | 2.7.1.107 | 930942_._11_._peg_._100 | -
rxn10224_c: anteisopentadecanoyl-phosphatidate cytidylyltransferase | CTP + 1,2-dianteisopentadecanoyl-sn-glycerol 3-phosphate <-> PPi + H+ + CDP-1,2-dianteisopentadecanoylglycerol | cytosol | 2.7.7.41 | 930942_._11_._peg_._62 | -
rxn10323_c: anteisopentadecanoyl-lipoteichoic acid synthesis (n=24), unlinked, D-alanine substituted | 24 ATP + 24 D-Alanine + Anteisopentadecanoyllipoteichoic acid (n=24), linked, unsubstituted -> 24 PPi + 24 AMP + 47 H+ + Anteisopentadecanoyllipoteichoic acid (n=24), linked, D-alanine substituted | cytosol | - | 930942_._11_._peg_._1293 | -
rxn08840_c: Lysophospholipase L2 (2-acylglycerophosphoethanolamine, n-C14:1) | H2O + 2-Acyl-sn-glycero-3-phosphoethanolamine tetradec-7-enoyl -> H+ + Glycerophosphoethanolamine + tetradecenoate | cytosol | 3.1.1.5 | 930942_._11_._peg_._842 | -
rxn06197_c: ATP:protein-L-histidine N(pi)-phosphotransferase | ATP + Protein histidine <-> ADP + H+ + Protein N-pros-phosphohistidine | cytosol | 2.7.13.1 | 930942_._11_._peg_._1144 or 930942_._11_._peg_._1259 or 930942_._11_._peg_._370 | -
rxn03380_c: L-Serine hydro-lyase (adding homocysteine) | L-Serine + Selenohomocysteine <-> H2O + Selenocystathionine | cytosol | 4.2.1.22 | 930942_._11_._peg_._1515 | -
rxn10303_c: isotetradecanoyl-lipoteichoic acid synthesis (n=24), linked, glucose substituted | 24 UDP-glucose + Isotetradecanoyllipoteichoic acid (n=24), linked, unsubstituted <-> 24 UDP + Isotetradecanoyllipoteichoic acid (n=24), linked, glucose substituted | cytosol | 2.4.1.52 | 930942_._11_._peg_._1571 | -
rxn06750_c: rxn06750 | CMP-N-acetylneuraminate + GM2 <-> CMP + H+ + GD2 | cytosol | 2.4.99.8 | 930942_._11_._peg_._251 | -
rxn05445_c: 4-methyl-trans-pent-2-enoyl-ACP:NAD+ oxidoreductase (A-specific) | NADH + H+ + 4-methyl-trans-pent-2-enoyl-ACP -> NAD + 4-methyl-pentanoyl-ACP | cytosol | 1.3.1.0 | 930942_._11_._peg_._929 | -
rxn05413_c: 4-methyl-pentanoyl-ACP:malonyl-[acyl-carrier-protein] C-acyltransferase (decarboxylating) | Malonyl-acyl-carrierprotein- + 4-methyl-pentanoyl-ACP -> CO2 + ACP + 6-methyl-3-oxo-heptanoyl-ACP | cytosol | 2.3.1.0 | (930942_._11_._peg_._344 or 930942_._11_._peg_._939) and 930942_._11_._peg_._935 | -
rxn05449_c: 12-methyl-trans-tridec-2-enoyl-ACP:NAD+ oxidoreductase (A-specific) | NADH + H+ + 12-methyl-trans-tridec-2-enoyl-ACP -> NAD + 12-methyl-tridecanoyl-ACP | cytosol | 1.3.1.0 | 930942_._11_._peg_._929 | -
rxn05429_c: 12-methyl-tridecanoyl-ACP:malonyl-[acyl-carrier-protein] C-acyltransferase (decarboxylating) | Malonyl-acyl-carrierprotein- + 12-methyl-tridecanoyl-ACP -> CO2 + ACP + 14-methyl-3-oxo-pentadecanoyl-ACP | cytosol | 2.3.1.0 | (930942_._11_._peg_._344 or 930942_._11_._peg_._939) and 930942_._11_._peg_._935 | -
rxn06870_c: [Protein]-L-serine epimerase | Protein serine <-> [Protein]-D-serine | cytosol | 5.1.1.16 | 930942_._11_._peg_._171 | -
rxn06728_c: CMP-N-acetylneuraminate:alpha-N-acetylneuraminyl-2,3-beta-D-galactoside alpha-2,8-N-acetylneuraminyltransferase | CMP-N-acetylneuraminate + alpha-N-Acetylneuraminyl-2,3-beta-D-galactosyl-R <-> CMP + H+ + alpha-N-Acetylneuraminyl-2,8-alpha-N-acetylneuraminyl-2,3-beta-D- galactosyl-R | cytosol | 2.4.99.8 | 930942_._11_._peg_._251 | -
rxn08808_c: Lysophospholipase L1 (2-acylglycerophosphoethanolamine, n-C18:0) (periplasm) | H2O + H+ + L-2-Lysophosphatidylethanolamine -> Glycerophosphoethanolamine + ocdca | cytosol | 3.1.1.5 | 930942_._11_._peg_._842 | -
rxn10306_c: isohexadecanoyl-lipoteichoic acid synthesis (n=24), linked, glucose substituted | 24 UDP-glucose + Isohexadecanoyllipoteichoic acid (n=24), linked, unsubstituted <-> 24 UDP + Isohexadecanoyllipoteichoic acid (n=24), linked, glucose substituted | cytosol | 2.4.1.52 | 930942_._11_._peg_._1571 | -
rxn02391_c: Lysolecithin 2,3-acylmutase | 3-Lysolecithin <-> 2-Lysolecithin | cytosol | 5.4.1.1 | 930942_._11_._peg_._1823 or 930942_._11_._peg_._746 | -
rxn01241_c: Dihydrolipoamide:NAD+ oxidoreductase | NAD + Dihydrolipoamide <-> NADH + H+ + Lipoamide | cytosol | 1.8.1.4 | 930942_._11_._peg_._1770 or 930942_._11_._peg_._41 | -
rxn08819_c: Lysophospholipase L2 (2-acylglycerophosphotidate, n-C14:1) | H2O + 2-tetradec-7-enoyl-sn-glycerol 3-phosphate -> 2 H+ + Glycerol-3-phosphate + tetradecenoate | cytosol | 3.1.1.5 | 930942_._11_._peg_._842 | -
rxn08294_c: diacylglycerol kinase (n-C12:0) | ATP + 1,2-Diacyl-sn-glycerol didodecanoyl <-> ADP + 1,2-didodecanoyl-sn-glycerol 3-phosphate | cytosol | 2.7.1.107 | 930942_._11_._peg_._100 | -
rxn08306_c: CDP-diacylglycerol synthetase (n-C12:0) | CTP + 1,2-didodecanoyl-sn-glycerol 3-phosphate <-> PPi + H+ + CDP-1,2-didodecanoylglycerol | cytosol | 2.7.7.41 | 930942_._11_._peg_._62 | -
rxn00608_c: 6-phospho-beta-D-glucosyl-(1->4)-D-glucose 6-phosphoglucohydrolase | H2O + cellobiose 6-phoshate -> D-Glucose + D-glucose-6-phosphate | cytosol | 3.2.1.86 | (930942_._11_._peg_._30 or 930942_._11_._peg_._487 or 930942_._11_._peg_._811) or (930942_._11_._peg_._30 or 930942_._11_._peg_._487 or 930942_._11_._peg_._811) | -
rxn05447_c: 8-methyl-trans-non-2-enoyl-ACP:NAD+ oxidoreductase (A-specific) | NADH + H+ + 8-methyl-trans-non-2-enoyl-ACP -> NAD + 8-methyl-nonanoyl-ACP | cytosol | 1.3.1.0 | 930942_._11_._peg_._929 | -
rxn05421_c: 8-methyl-nonanoyl-ACP:malonyl-[acyl-carrier-protein] C-acyltransferase (decarboxylating) | Malonyl-acyl-carrierprotein- + 8-methyl-nonanoyl-ACP -> CO2 + ACP + 10-methyl-3-oxo-undecanoyl-ACP | cytosol | 2.3.1.0 | (930942_._11_._peg_._344 or 930942_._11_._peg_._939) and 930942_._11_._peg_._935 | -
rxn03409_c: Undecaprenyl-diphospho-N-acetylmuramoyl-(N-acetylglucosamine)- | ATP + NH3 + Undecaprenyl-diphospho-N-acetylmuramoyl--N-acetylglucosamine-L-ala-D-glu-meso-2-6-diaminopimeloyl-D-ala-D-ala -> ADP + Phosphate + H+ + Undecaprenyl-diphospho-N-acetylmuramoyl-(N-acetylglucosamine)-L-alanyl-D-glutaminyl-meso-2,6-diaminopimeloyl-D-alanyl-D-alanine | cytosol | 6.3.1.2 | 930942_._11_._peg_._1278 | -
rxn10052_c: adenylate kinase (Inorganic triphosphate) | AMP + Triphosphate <-> ADP + PPi | cytosol | - | 930942_._11_._peg_._1032 | -
rxn04133_c: rxn04133 | H2O + 5-Hydroxyisourate -> CO2 + H+ + Allantoin | cytosol | - | - | -
rxn09296_c: hydrogen peroxide reductase (thioredoxin) | H2O2 + trdrd -> 2 H2O + trdox | cytosol | 1.11.1.- | Thioredoxin or Thioredoxin or Thioredoxin | -
rxn05464_c: trans-Octodec-2-enoyl-ACP:NAD+ oxidoreductase (A-specific) | NADH + H+ + trans-Octodec-2-enoyl-ACP -> NAD + Octodecanoyl-ACP | cytosol | 1.3.1.0 | 930942_._11_._peg_._929 | -
rxn10255_c: isotetradecanoyl-Diacylglycerol kinase | ATP + 1,2-Diisotetradecanoyl-sn-glycerol <-> ADP + 1,2-diisotetradecanoyl-sn-glycerol 3-phosphate | cytosol | 2.7.1.107 | 930942_._11_._peg_._100 | -
rxn10222_c: isotetradecanoyl-phosphatidate cytidylyltransferase | CTP + 1,2-diisotetradecanoyl-sn-glycerol 3-phosphate <-> PPi + H+ + CDP-1,2-diisotetradecanoylglycerol | cytosol | 2.7.7.41 | 930942_._11_._peg_._62 | -
rxn08295_c: diacylglycerol kinase (n-C14:0) | ATP + 1,2-Diacyl-sn-glycerol ditetradecanoyl <-> ADP + 1,2-ditetradecanoyl-sn-glycerol 3-phosphate | cytosol | 2.7.1.107 | 930942_._11_._peg_._100 | -
rxn08307_c: CDP-diacylglycerol synthetase (n-C14:0) | CTP + 1,2-ditetradecanoyl-sn-glycerol 3-phosphate <-> PPi + H+ + CDP-1,2-ditetradecanoylglycerol | cytosol | 2.7.7.41 | 930942_._11_._peg_._62 | -
rxn00905_c: 2-dehydropantoate formaldehyde-lyase (3-methyl-2-oxobutanoate-forming) | 2-Dehydropantoate <-> Formaldehyde + 3-Methyl-2-oxobutanoate | cytosol | 2.1.2.11, 4.1.2.12 | 930942_._11_._peg_._678 | -
rxn03618_c: formaldehyde:NAD+ oxidoreductase (mycothiol-formylating) | NAD + Formaldehyde + Mycothiol <-> NADH + H+ + S-Formylmycothiol | cytosol | 1.2.1.-, 1.2.1.66 | 930942_._11_._peg_._215 | -
rxn08298_c: diacylglycerol kinase (n-C16:1) | ATP + 1,2-Diacyl-sn-glycerol dihexadec-9-enoyl <-> ADP + 1,2-dihexadec-9-enoyl-sn-glycerol 3-phosphate | cytosol | 2.7.1.107 | 930942_._11_._peg_._100 | -
rxn08310_c: CDP-diacylglycerol synthetase (n-C16:1) | CTP + 1,2-dihexadec-9-enoyl-sn-glycerol 3-phosphate <-> PPi + H+ + CDP-1,2-dihexadec-9-enoylglycerol | cytosol | 2.7.7.41 | 930942_._11_._peg_._62 | -
rxn12225_c: 2-octaprenylphenol hydroxylase | O2 + 2 2-Octaprenylphenol -> 2 2-Octaprenyl-6-hydroxyphenol | cytosol | - | - | -
rxn10284_c: anteisoheptadecanoyl-UDP-glucosyltransferase (monoglucosyl) | UDP-glucose + 1,2-Dianteisoheptadecanoyl-sn-glycerol -> UDP + Monoglucosyl-1,2 dianteisoheptadecanoylglycerol | cytosol | - | - | -
rxn10275_c: anteisoheptadecanoyl-UDP-glucosyltransferase (diglucosyl) | UDP-glucose + Monoglucosyl-1,2 dianteisoheptadecanoylglycerol -> UDP + Diglucosyl-1,2 dianteisoheptadecanoylglycerol | cytosol | - | - | -
rxn10293_c: anteisoheptadecanoyl-lipoteichoic acid synthesis (n=24), linked, unsubstituted | 24 CDPglycerol + Diglucosyl-1,2 dianteisoheptadecanoylglycerol -> 24 CMP + 24 H+ + Anteisoheptadecanoyllipoteichoic acid (n=24), linked, unsubstituted | cytosol | 2.7.8.12 | - | -
rxn10302_c: anteisoheptadecanoyl-lipoteichoic acid synthesis (n=24), linked, glucose substituted | 24 UDP-glucose + Anteisoheptadecanoyllipoteichoic acid (n=24), linked, unsubstituted <-> 24 UDP + Anteisoheptadecanoyllipoteichoic acid (n=24), linked, glucose substituted | cytosol | 2.4.1.52 | 930942_._11_._peg_._1571 | -
rxn10320_c: anteisoheptadecanoyl-lipoteichoic acid synthesis (n=24), unlinked, D-alanine substituted | 24 ATP + 24 D-Alanine + Anteisoheptadecanoyllipoteichoic acid (n=24), linked, unsubstituted -> 24 PPi + 24 AMP + 48 H+ + Anteisoheptadecanoyllipoteichoic acid (n=24), linked, D-alanine substituted | cytosol | - | 930942_._11_._peg_._1293 | -
rxn10311_c: anteisoheptadecanoyl-lipoteichoic acid synthesis (n=24), linked, N-acetylglucosamine substituted | 24 UDP-N-acetylglucosamine + Anteisoheptadecanoyllipoteichoic acid (n=24), linked, unsubstituted -> 24 UDP + Anteisoheptadecanoyllipoteichoic acid (n=24), linked, N-acetyl-D-glucosamine | cytosol | 2.7.8.- | - | -
rxn10283_c: isoheptadecanoyl-UDP-glucosyltransferase (monoglucosyl) | UDP-glucose + 1,2-Diisoheptadecanoyl-sn-glycerol -> UDP + Monoglucosyl-1,2 diisoheptadecanoylglycerol | cytosol | - | - | -
rxn10274_c: isoheptadecanoyl-UDP-glucosyltransferase (diglucosyl) | UDP-glucose + Monoglucosyl-1,2 diisoheptadecanoylglycerol -> UDP + Diglucosyl-1,2 diisoheptadecanoylglycerol | cytosol | - | - | -
rxn10292_c: isoheptadecanoyl-lipoteichoic acid synthesis (n=24), linked, unsubstituted | 24 CDPglycerol + Diglucosyl-1,2 diisoheptadecanoylglycerol -> 24 CMP + 24 H+ + Isoheptadecanoyllipoteichoic acid (n=24), linked, unsubstituted | cytosol | 2.7.8.12 | - | -
rxn10301_c: isoheptadecanoyl-lipoteichoic acid synthesis (n=24), linked, glucose substituted | 24 UDP-glucose + Isoheptadecanoyllipoteichoic acid (n=24), linked, unsubstituted <-> 24 UDP + Isoheptadecanoyllipoteichoic acid (n=24), linked, glucose substituted | cytosol | 2.4.1.52 | 930942_._11_._peg_._1571 | -
rxn10319_c: isoheptadecanoyl-lipoteichoic acid synthesis (n=24), unlinked, D-alanine substituted | 24 ATP + 24 D-Alanine + Isoheptadecanoyllipoteichoic acid (n=24), linked, unsubstituted -> 24 PPi + 24 AMP + 48 H+ + Isoheptadecanoyllipoteichoic acid (n=24), linked, D-alanine substituted | cytosol | - | 930942_._11_._peg_._1293 | -
rxn10310_c: isoheptadecanoyl-lipoteichoic acid synthesis (n=24), linked, N-acetylglucosamine substituted | 24 UDP-N-acetylglucosamine + Isoheptadecanoyllipoteichoic acid (n=24), linked, unsubstituted -> 24 UDP + Isoheptadecanoyllipoteichoic acid (n=24), linked, N-acetyl-D-glucosamine | cytosol | 2.7.8.- | - | -
rxn12224_c: 2-octaprenyl-6-methoxyphenol hydroxylase | O2 + 2-Octaprenyl-6-methoxyphenol -> H2O + 2-Octaprenyl-6-methoxy-1,4-benzoquinone | cytosol | - | - | -
rxn10197_c: TECA4S | H2O + 30 UDP-glucose + 30 UDP-N-acetyl-D-galactosamine -> 30 UDP + 30 H+ + 30 UMP + tcam | cytosol | - | - | -
rxn03891_c: trans-hexaprenyltranstransferase | Isopentenyldiphosphate + all-trans-Hexaprenyl diphosphate -> PPi + H+ + all-trans-Heptaprenyl diphosphate | cytosol | 2.5.1.-, 2.5.1.30 | - | -
rxn12008_c: rxn12008 | Isopentenyldiphosphate + all-trans-Heptaprenyl diphosphate -> PPi + H+ + Farnesylfarnesylgeraniol | cytosol | 2.5.1.- | - | -
rxn10192_c: CDP-glycerol:poly(glycerophosphate) glycerophosphotransferase | 45 CDPglycerol + N-Acetyl-beta-D-mannosaminyl-1,4-N-acetyl-D- glucosaminyldiphosphoundecaprenol -> 45 CMP + 45 H+ + Prenol-45n teichoic acid | cytosol | 2.7.8.12 | - | -
rxn10193_c: Poly(glycerol-phosphate) alpha-glucosyltransferase | 45 UDP-glucose + Prenol-45n teichoic acid <-> 45 UDP + Prenol-45n teichoic acid-glucose substituted | cytosol | 2.4.1.52 | 930942_._11_._peg_._1571 | -
rxn10191_c: D-alanine-poly(phosphoribitol) ligase | 45 ATP + 45 D-Alanine + Prenol-45n teichoic acid -> 45 PPi + 45 AMP + 90 H+ + Prenol-45n teichoic acid-alanine substituted | cytosol | 6.1.1.13 | 930942_._11_._peg_._1293 and 930942_._11_._peg_._1295 and 930942_._11_._peg_._1296 | -
rxn13661_c: S-adenosylmethione:2-demthylmenaquinone methyltransferase (menaquinone 7) | S-Adenosyl-homocysteine + H+ + Menaquinone 7 -> S-Adenosyl-L-methionine + 2dmmq7 | cytosol | - | - | -
rxn05267_c: 1,4-dihydroxy-2-naphthoate octaprenyltransferase | NADH + CO2 + PPi + H+ + 2dmmq7 -> NAD + 1-4-Dihydroxy-2-naphthoate + all-trans-Heptaprenyl diphosphate | cytosol | - | - | -
rxn10282_c: stearoyl-UDP-glucosyltransferase (monoglucosyl) | UDP-glucose + 1,2-Diacyl-sn-glycerol dioctadecanoyl -> UDP + Monoglucosyl-1,2 distearoylglycerol | cytosol | - | - | -
rxn10273_c: stearoyl-UDP-glucosyltransferase (diglucosyl) | UDP-glucose + Monoglucosyl-1,2 distearoylglycerol -> UDP + Diglucosyl-1,2 distearoylglycerol | cytosol | - | - | -
rxn10291_c: stearoyl-lipoteichoic acid synthesis (n=24), linked, unsubstituted | 24 CDPglycerol + Diglucosyl-1,2 distearoylglycerol -> 24 CMP + 24 H+ + Stearoyllipoteichoic acid (n=24), linked, unsubstituted | cytosol | 2.7.8.12 | - | -
rxn10300_c: stearoyl-lipoteichoic acid synthesis (n=24), linked, glucose substituted | 24 UDP-glucose + Stearoyllipoteichoic acid (n=24), linked, unsubstituted <-> 24 UDP + Stearoyllipoteichoic acid (n=24), linked, glucose substituted | cytosol | 2.4.1.52 | 930942_._11_._peg_._1571 | -
rxn10318_c: stearoyl-lipoteichoic acid synthesis (n=24), unlinked, D-alanine substituted | 24 ATP + 24 D-Alanine + Stearoyllipoteichoic acid (n=24), linked, unsubstituted -> 24 PPi + 24 AMP + 48 H+ + Stearoyllipoteichoic acid (n=24), linked, D-alanine substituted | cytosol | - | 930942_._11_._peg_._1293 | -
rxn10309_c: stearoyl-lipoteichoic acid synthesis (n=24), linked, N-acetylglucosamine substituted | 24 UDP-N-acetylglucosamine + Stearoyllipoteichoic acid (n=24), linked, unsubstituted -> 24 UDP + Stearoyllipoteichoic acid (n=24), linked, N-acetyl-D-glucosamine | cytosol | 2.7.8.- | - | -
rxn06672_c: biotin-carboxyl-carrier-protein:carbon-dioxide ligase (ADP-forming) | ATP + H2CO3 + Holo-[carboxylase] <-> ADP + Phosphate + H+ + Carboxybiotin-carboxyl-carrier protein | cytosol | 6.3.4.14 | 930942_._11_._peg_._903 and 930942_._11_._peg_._932 and 930942_._11_._peg_._934 | -
rxn06673_c: Acetyl-CoA:carbon-dioxide ligase (ADP-forming) | Acetyl-CoA + Carboxybiotin-carboxyl-carrier protein -> Malonyl-CoA + Holo-[carboxylase] | cytosol | 6.4.1.2 | 930942_._11_._peg_._930 and 930942_._11_._peg_._931 | -
rxn08615_c: glycogen synthase (ADPGlc) | ADPglucose + glycogen(n-1) <-> ADP + Glycogen | cytosol | 2.4.1.21 | 930942_._11_._peg_._1828 | -
rxn05740_c: 1,4-alpha-glucan-branching enzyme | Phosphate + Glycogen <-> Glucose-1-phosphate + glycogen(n-1) | cytosol | - | 930942_._11_._peg_._1829 | -